One subsystem of Gut microbiome atlas model msp_0493, a genome-scale metabolic model of [Eubacterium] sp. CAG:603 & sp.  2789STDY5608818 (metagenomic species pangenome msp_0493): 13 reactions.
The model file names no subsystems; reactions are grouped by the subsystem or pathway that their identifiers have in BiGG, VMH, KEGG or MetaCyc, so a group may be only a fragment of its pathway.

1. rxn00735, EC 1.1.1.85
   NADH + CO2 + 2-Oxobutyrate <-> NAD + D-erythro-3-Methylmalate  (cytosol)

2. rxn02751
   H2O + Citraconate <-> D-erythro-3-Methylmalate  (cytosol)

3. L-Valine:pyruvate aminotransferase, EC 2.6.1.66
   Pyruvate + L-Valine <-> L-Alanine + 3-Methyl-2-oxobutanoate  (cytosol)

4. 3-Carboxy-3-hydroxy-4-methylpentanoate 3-methyl-2-oxobutanoate-lyase, EC 2.3.3.13, 4.1.3.12
   H2O + Acetyl-CoA + 3-Methyl-2-oxobutanoate -> CoA + H+ + 2-Isopropylmalate  (cytosol)

5. 2-Isopropylmalate hydro-lyase, EC 4.2.1.33
   2-Isopropylmalate <-> H2O + 2-Isopropylmaleate  (cytosol)

6. 3-Isopropylmalate hydro-lyase, EC 4.2.1.33
   3-Isopropylmalate <-> H2O + 2-Isopropylmaleate  (cytosol)

7. (R)-2-Methylmalate hydro-lyase, EC 4.2.1.35
   D-Citramalate <-> H2O + Citraconate  (cytosol)

8. 3-Isopropylmalate:NAD+ oxidoreductase, EC 1.1.1.85
   NAD + 3-Isopropylmalate <-> NADH + H+ + 2-isopropyl-3-oxosuccinate  (cytosol)

9. (R)-2,3-Dihydroxy-3-methylbutanoate:NADP+ oxidoreductase, EC 1.1.1.86
   NADPH + H+ + 2-Oxo-3-hydroxyisovalerate -> NADP + 2,3-Dihydroxy-isovalerate  (cytosol)

10. 2-aceto-2-hydroxybutanoate synthase, EC 4.1.3.18
   Pyruvate + H+ + 2-Oxobutyrate -> CO2 + 2-Aceto-2-hydroxybutanoate  (cytosol)

11. (S)-2-Aceto-2-hydroxybutanoate:NADP+ oxidoreductase (isomerizing), EC 1.1.1.86, 5.4.99.3
   2-Aceto-2-hydroxybutanoate <-> (R)-3-Hydroxy-3-methyl-2-oxopentanoate  (cytosol)

12. (R)-2,3-Dihydroxy-3-methylpentanoate:NADP+ oxidoreductase, EC 1.1.1.86
   NADPH + H+ + (R)-3-Hydroxy-3-methyl-2-oxopentanoate -> NADP + 2,3-Dihydroxy-3-methylvalerate  (cytosol)

13. (R)-2,3-Dihydroxy-3-methylpentanoate hydro-lyase, EC 4.2.1.9
   2,3-Dihydroxy-3-methylvalerate -> H2O + 3MOP  (cytosol)

Subsystem: Valine, leucine and isoleucine biosynthesis